Lysine biosynthesis in Corynebacterium diphtheriae (strain ATCC 700971 / NCTC 13129 / Biotype gravis)
Subsystem of Path2Models BMID000000141181, a genome-scale metabolic model of Corynebacterium diphtheriae (strain ATCC 700971 / NCTC 13129 / Biotype gravis). It holds 14 reactions and 14 genes.
The model assigns no subsystems; reactions are grouped by the KEGG pathway of their KEGG reaction, so a group may be only a fragment of its pathway. Arrows are two-way because the pipeline did not curate directions.

1. ATP:L-aspartate 4-phosphotransferase, EC 2.7.2.4
   ATP + L-aspartate(1-) ⇌ 4-phosphonato-L-aspartic acid(2-) + ADP  (intracellular)
   Genes: DIP0277

2. L-Aspartate-4-semialdehyde:NADP+ oxidoreductase (phosphorylating), EC 1.2.1.11
   H(+) + 4-phosphonato-L-aspartic acid(2-) + NADPH ⇌ L-aspartate 4-semialdehyde + NADP(+) + phosphate  (intracellular)
   Genes: DIP0279

3. L-Homoserine:NAD+ oxidoreductase, EC 1.1.1.3
   H(+) + NADH(2-) + L-aspartate 4-semialdehyde ⇌ L-homoserine zwitterion + NAD(+)  (intracellular)
   Genes: DIP1036

4. L-homoserine:NADP+ oxidoreductase, EC 1.1.1.3
   H(+) + L-aspartate 4-semialdehyde + NADPH ⇌ L-homoserine zwitterion + NADP(+)  (intracellular)
   Genes: DIP1036

5. 2,3,4,5-Tetrahydrodipicolinate:NADP+ oxidoreductase, EC 1.3.1.26
   H(+) + NADPH + (S)-2,3-dihydrodipicolinate ⇌ (S)-2,3,4,5-tetrahydrodipicolinate(2-) + NADP(+)  (intracellular)
   Genes: DIP1466

6. 2,3,4,5-Tetrahydrodipicolinate:NAD+ oxidoreductase, EC 1.3.1.26
   H(+) + NADH(2-) + (S)-2,3-dihydrodipicolinate ⇌ (S)-2,3,4,5-tetrahydrodipicolinate(2-) + NAD(+)  (intracellular)
   Genes: DIP1466

7. Succinyl-CoA:2,3,4,5-tetrahydropyridine-2,6-dicarboxylate N-succinyltransferase, EC 2.3.1.117
   H2O + (S)-2,3,4,5-tetrahydrodipicolinate(2-) + succinyl-CoA(5-) ⇌ CoA + L-2-succinylamino-6-oxoheptanedioate(3-)  (intracellular)
   Genes: DIP0979 or DIP0981

8. L-aspartate-4-semialdehyde hydro-lyase [adding pyruvate and cyclizing; (2S,4S)-4-hydroxy-2,3,4,5-tetrahydrodipicolinate-forming], EC 4.3.3.-, 4.3.3.7
   pyruvate + L-aspartate 4-semialdehyde ⇌ H(+) + H2O + (4S)-4-hydroxy-2,3,4,5-tetrahydro-(2S)-dipicolinate  (intracellular)
   Genes: DIP0511 or DIP1464

9. UDP-N-acetylmuramoyl-L-alanyl-D-glutamyl-meso-2,6-diaminoheptanedioate:D-alanyl-D-alanine ligase(ADP-forming), EC 6.3.2.10, 6.3.2.15
   H(+) + UDP-N-acetylmuramoyl-L-alanyl-D-glutamyl-6-carboxy-L-lysyl-D-alanyl-D-alanine + ADP + phosphate ⇌ UDP-N-acetylmuramoyl-L-alanyl-D-gamma-glutamyl-meso-2,6-diaminoheptanedioate(4-) + ATP + D-alanyl-D-alanine  (intracellular)
   Genes: DIP1602

10. UDP-N-acetylmuramoyl-L-alanyl-D-glutamate:(L)-meso-2,6-diaminoheptanedioate gamma-ligase (ADP-forming), EC 6.3.2.13
   H(+) + UDP-N-acetylmuramoyl-L-alanyl-D-gamma-glutamyl-meso-2,6-diaminoheptanedioate(4-) + ADP + phosphate ⇌ ATP + meso-2,6-diaminopimelic acid dizwitterion + UDP-N-acetylmuramoyl-L-alanyl-D-glutamate(4-)  (intracellular)
   Genes: DIP1603

11. LL-2,6-Diaminoheptanedioate 2-epimerase, EC 5.1.1.7
   (2S,6S)-2,6-diaminopimelic acid dizwitterion ⇌ meso-2,6-diaminopimelic acid dizwitterion  (intracellular)
   Genes: DIP1442

12. meso-2,6-diaminoheptanedioate carboxy-lyase (L-lysine-forming), EC 4.1.1.20
   H(+) + meso-2,6-diaminopimelic acid dizwitterion ⇌ CO(2) + L-lysinium(1+)  (intracellular)
   Genes: DIP1035

13. N-Succinyl-LL-2,6-diaminoheptanedioate amidohydrolase, EC 3.5.1.18
   succinate(2-) + (2S,6S)-2,6-diaminopimelic acid dizwitterion ⇌ N-(3-carboxylatopropionyl)-LL-2,6-diaminopimelate(2-) + H2O  (intracellular)
   Genes: DIP0982

14. 2-Hydroxybutane-1,2,4-tricarboxylate hydro-lyase, EC 4.2.1.114, 4.2.1.36, 4.2.1.79
   H2O + but-1-ene-1,2,4-tricarboxylate ⇌ (2R)-homocitrate  (intracellular)
   Genes: DIP1283

Genes: DIP0277, DIP0279, DIP1036, DIP1602, DIP0511, DIP1464, DIP1466, DIP0979, DIP0981, DIP0982, DIP1442, DIP1035, DIP1603, DIP1283